One subsystem of SRR9222002.asm1 (Gibbons-Lab/2021_microbiome_course_data), a genome-scale metabolic model of an organism or community that the file does not name: 42 reactions and 11 genes.
The model file names no subsystems; reactions are grouped by the subsystem or pathway that their identifiers have in BiGG, VMH, KEGG or MetaCyc, so a group may be only a fragment of its pathway.

reaction | equation | compartment | EC | gene rule | PMID
1,4-alpha-D-glucan transport via diffusion (extracellular to periplasm) irreversible | 1,4-alpha-D-glucan [extracellular space] → 1,4-alpha-D-glucan [periplasm] | several | 2.4.1.161 | - | -
2 5 diketo D gluconate transport via diffusion  extracellular to periplasm | 2,5-diketo-D-gluconate [extracellular space] ⇌ 2,5-diketo-D-gluconate [periplasm] | several | - | - | -
Ketogluconate transport via diffusion  extracellular to periplasm | 2-Dehydro-D-gluconate [extracellular space] ⇌ 2-Dehydro-D-gluconate [periplasm] | several | - | - | -
4 Oxopentanoate transport via diffusion | 4 Oxopentanoate [extracellular space] ⇌ 4 Oxopentanoate [periplasm] | several | - | - | -
Ampicilin transport  extracellular | Ampicillin [extracellular space] ⇌ Ampicillin [periplasm] | several | - | - | -
Chloramphenicol transport via TolC system | Chloramphenicol [periplasm] + H+ [periplasm] → Chloramphenicol [extracellular space] + H+ [cytosol] | several | - | k141_98_32 or (k141_19_40 and k141_42_168) or (k141_31_53 and k141_42_168) or (k141_19_40 and k141_31_54 and k141_42_168) | -
Co transport via diffusion (extracellular to periplasm) | Carbon monoxide [extracellular space] ⇌ Carbon monoxide [periplasm] | several | - | none (spontaneous) | -
Deoxyadenosine transport via diffusion (extracellular to periplasm) | Deoxyadenosine [extracellular space] ⇌ Deoxyadenosine [periplasm] | several | - | - | -
Deoxycytidine transport via diffusion (extracellular to periplasm) | Deoxycytidine [extracellular space] ⇌ Deoxycytidine [periplasm] | several | - | - | -
Doxorubicin transport via TolC system | Doxorubicin [periplasm] + H+ [periplasm] → Doxorubicin [extracellular space] + H+ [cytosol] | several | - | (k141_19_40 and k141_42_168) or (k141_31_53 and k141_42_168) | -
Deoxyuridine transport via diffusion (extracellular to periplasm) | Deoxyuridine [extracellular space] ⇌ Deoxyuridine [periplasm] | several | - | - | -
Ferric-dicitrate transport via ton system (extracellular) | Fe(III)dicitrate [extracellular space] + H+ [periplasm] → Fe(III)dicitrate [periplasm] + H+ [cytosol] | several | - | k141_24_81 or k141_70_286 | -
Fe-enterobactin transport via ton system (extracellular) | Fe-enterobactin [extracellular space] + H+ [periplasm] → Fe-enterobactin [periplasm] + H+ [cytosol] | several | - | k141_23_122 or k141_70_234 or k141_70_283 | -
Fusidic acid transport via TolC system | Fusidic acid [periplasm] + H+ [periplasm] → Fusidic acid [extracellular space] + H+ [cytosol] | several | - | (k141_19_40 and k141_42_168) or (k141_31_53 and k141_42_168) | -
Heptanoate transport via diffusion  extracellular to periplasm | Heptanoate [extracellular space] → Heptanoate [periplasm] | several | - | - | -
Indole 3 acetate transport  exterior | Indole 3 acetate [periplasm] ⇌ Indole 3 acetate [extracellular space] | several | - | - | -
MaltoseMaltotriose transport via diffusion (extracellular to periplasm) irreversible | Maltose [extracellular space] → Maltose [periplasm] | several | - | - | -
Cytosine transport in via diffusion | 5-Methylcytosine [extracellular space] ⇌ 5-Methylcytosine [periplasm] | several | - | - | -
1-O-methyl-Beta-D-glucuronate via diffusion (extracellular) | 1-O-methyl-Beta-D-glucuronate [extracellular space] ⇌ 1-O-methyl-Beta-D-glucuronate [periplasm] | several | - | - | -
M xylene  outer membrane porin transport | M-Xylene [extracellular space] ⇌ M-Xylene [periplasm] | several | - | - | -
Nitrogen exchange, diffusion (extra-organism to periplasm) | Nitrogen [extracellular space] ⇌ Nitrogen [periplasm] | several | - | - | -
7 Phenylheptanoic acid transport via diffusion  extracellular to periplasm | 7 Phenylheptanoic acid [extracellular space] → 7 Phenylheptanoic acid [periplasm] | several | - | - | -
6 Phenylhexanoic transport via diffusion  extracellular to periplasm | 6 Phenylhexanoic acid [extracellular space] → 6 Phenylhexanoic acid [periplasm] | several | - | - | -
Heme ton dependend transport system  extracellular to periplasm | H+ [periplasm] + Protoheme [extracellular space] → H+ [cytosol] + Protoheme [periplasm] | several | - | k141_21_90 | -
8 Phenyloctanoic acid transport via diffusion  extracellular to periplasm | 8 Phenyloctanoic acid [extracellular space] → 8 Phenyloctanoic acid [periplasm] | several | - | - | -
5 Phenylvaleric acid transport via diffusion  extracellular to periplasm | 5 phenylvaleric acid [extracellular space] → 5 phenylvaleric acid [periplasm] | several | - | - | -
Pentanoate transport via diffusion (extracellular to periplasm) | Pentanoate [extracellular space] ⇌ Pentanoate [periplasm] | several | - | - | -
P xylene  outer membrane porin transport | P-methyltoluene [extracellular space] ⇌ P-methyltoluene [periplasm] | several | - | - | -
R 3 Hydroxy acid transport diffusion C101  extracellular to periplasm | 3 Hydroxy 4Z decenic acid [periplasm] ⇌ 3 Hydroxy 4Z decenic acid [extracellular space] | several | - | - | -
R 3 Hydroxy acid transport diffusion C70  extracellular to periplasm | 3 hydroxyheptanoic acid [periplasm] ⇌ 3 hydroxyheptanoic acid [extracellular space] | several | - | - | -
R 3 Hydroxyphenyl acid transport diffusion C50  extracellularperiplasm | 3 Hydroxy 5 phenylpentanoic acic [periplasm] ⇌ 3 Hydroxy 5 phenylpentanoic acic [extracellular space] | several | - | - | -
R 3 Hydroxyphenyl acid transport diffusion C60  extracellularperiplasm | 3 Hydroxy 6 phenylhexanoic acid [periplasm] ⇌ 3 Hydroxy 6 phenylhexanoic acid [extracellular space] | several | - | - | -
R 3 Hydroxyphenyl acid transport diffusion C70  extracellularperiplasm | 3 Hydroxy 7 phenylheptanoic acid [periplasm] ⇌ 3 Hydroxy 7 phenylheptanoic acid [extracellular space] | several | - | - | -
R 3 Hydroxyphenyl acid transport diffusion C80  extracellularperiplasm | 3 Hydroxy 8 phenyloctanoic acid [periplasm] ⇌ 3 Hydroxy 8 phenyloctanoic acid [extracellular space] | several | - | - | -
Salmochelin S4 Fe III transport via ton system extracellular | H+ [periplasm] + Salmochelin-S4-Fe-III [extracellular space] → H+ [cytosol] + Salmochelin-S4-Fe-III [periplasm] | several | - | k141_23_122 or k141_70_234 or k141_70_283 | -
Siroheme ton dependend transport system  extracellular to periplasm | H+ [periplasm] + Siroheme [extracellular space] → H+ [cytosol] + Siroheme [periplasm] | several | - | k141_21_90 | -
Trinitrotoluene transport via diffusion  extracellular to periplasm  irreversible | 2 4 6 Trinitrotoluene [extracellular space] → 2 4 6 Trinitrotoluene [periplasm] | several | - | - | -
Toluene  outer membrane porin transport | Toluene [extracellular space] ⇌ Toluene [periplasm] | several | - | - | -
Tetracycline transport via TolC system | H+ [periplasm] + Tetracycline [periplasm] → H+ [cytosol] + Tetracycline [extracellular space] | several | - | k141_98_32 or (k141_19_40 and k141_42_168) or (k141_31_53 and k141_42_168) or (k141_19_40 and k141_31_54 and k141_42_168) | -
Uridine transport via diffusion (extracellular to periplasm) | Uridine [extracellular space] ⇌ Uridine [periplasm] | several | - | - | -
Novobiocin transport via diffusion (extracellular to periplasm) | Novobiocin [extracellular space] ⇌ Novobiocin [periplasm] | several | - | none (spontaneous) | -
Novobiocin transport via TolC system | H+ [periplasm] + Novobiocin [periplasm] → H+ [cytosol] + Novobiocin [extracellular space] | several | - | (k141_19_40 and k141_42_168) or (k141_31_53 and k141_42_168) | -

Genes: k141_98_32, k141_19_40, k141_42_168, k141_31_53, k141_31_54, k141_24_81, k141_70_286, k141_23_122, k141_70_234, k141_70_283, k141_21_90

Subsystem: Transport, Outer Membrane